Organism: Saccharomyces cerevisiae S288C
Source: YMDB

Reactions of these enzymes among the pathway's metabolites:
1. PA(15:0/15:0) + Hydrogen Ion + Cytidine triphosphate => Pyrophosphate + CDP-DG(15:0/15:0); enzyme: Phosphatidate cytidylyltransferase (CDS1), Phosphatidate cytidylyltransferase, mitochondrial (TAM41)
2. CDP-DG(15:0/15:0) + Glycerol 3-phosphate => PGP(15:0/15:0) + Hydrogen Ion + Cytidine monophosphate; enzyme: CDP-diacylglycerol--glycerol-3-phosphate 3-phosphatidyltransferase (PGS1)
3. PGP(15:0/15:0) + Water => Phosphate + PG(15:0/15:0); enzyme: Phosphatidylglycerophosphatase GEP4, mitochondrial (GEP4)
4. PG(15:0/15:0) + CDP-DG(18:1(9Z)/20:0) => Cytidine monophosphate + Hydrogen Ion + CL(15:0/15:0/18:1(9Z)/20:0); enzyme: Cardiolipin synthase (CRD1)
5. CL(15:0/15:0/18:1(9Z)/20:0) => 1-MLCL(0:0/16:0/16:0/16:0); enzyme: Cld1p (N1P9W4)
6. 2-MLCL(16:0/16:0/16:0/0:0) => CL(15:0/15:0/18:1(9Z)/20:0); enzyme: Taz1p (N1NWI7)

Proteins:
Probable 1-acyl-sn-glycerol-3-phosphate acyltransferase (SLC1, YDL052C, P33333); Glycerol-3-phosphate O-acyltransferase 1 (GPT1, YBL011W, P32784); Glycerol-3-phosphate O-acyltransferase 2 (GPT2, YKR067W, P36148); Lysophospholipid acyltransferase (ALE1, YOR175C, Q08548); CDP-diacylglycerol--glycerol-3-phosphate 3-phosphatidyltransferase (PGS1, YCL004W, P25578); Phosphatidate cytidylyltransferase (CDS1, YBR029C, P38221); Cardiolipin synthase (CRD1, YDL142C, Q07560); Lipase 5 (TGL5, YOR081C, Q12043); Lipase 4 (TGL4, YKR089C, P36165); Phosphatidylglycerophosphatase GEP4, mitochondrial (GEP4, YHR100C, P38812); Taz1p (N1NWI7); Cld1p (N1P9W4); Mitochondrial distribution and morphology protein 35 (MDM35, YKL053C-A, O60200); Mitochondrial distribution and morphology protein 10 (MDM10, YAL010C, P18409); Maintenance of mitochondrial morphology protein 1 (MMM1, YLL006W, P41800); Mitochondrial distribution and morphology protein 34 (MDM34, YGL219C, P53083); Phosphatidate cytidylyltransferase, mitochondrial (TAM41, YGR046W, P53230); Protein UPS1, mitochondrial (UPS1, YLR193C, Q05776); Lysophosphatidic acid:oleoyl-CoA acyltransferase 1 (LOA1, YPR139C, Q06508); Mitochondrial distribution and morphology protein 12 (MDM12, YOL009C, Q92328)

Metabolites:
Coenzyme A; Glycerol 3-phosphate; Pyrophosphate; LPA(16:0/0:0); Cytidine triphosphate; Palmityl-CoA; Dihydroxyacetone phosphate; Cytidine monophosphate; NADPH; NADP; hexadec-2-enoyl-CoA; palmitoyl-CoA; hydron; water; phosphate; PA(16:0/16:1(9Z)); CL(15:0/15:0/18:1(9Z)/20:0); 1-MLCL(0:0/16:0/16:0/16:0); 2-MLCL(16:0/16:0/16:0/0:0); CDP-DG(15:0/15:0); CDP-DG(18:1(9Z)/20:0); PA(15:0/15:0); PGP(15:0/15:0); PG(15:0/15:0); Glycerone phosphate

Pathway: Cardiolipin Biosynthesis CL(15:0/15:0/18:1(9Z)/20:0) (PW011469)